360106.6 (emmamglass/PATHGENN): Exchange and demand reactions
Organism: Campylobacter fetus subsp. fetus 82-40
50 reactions.

Boundary reactions, extracellular, both ways: Folate; L-Glutamate; BIOT; Riboflavin; Deoxyadenosine; L-Threonine; Thiamin; Pyridoxol; L-Methionine; L-Leucine; D-Fructose; L-Phenylalanine; Cl-; K+; PAN; L-Tryptophan; Tetrathionate; Mn2+; Citrate; Nicotinamide; Fe2+; Guanosine; Citrulline; L-Alanine; Phosphate; Co2+; L-Proline; Oxaloacetate; Ca2+; L-Valine; Mg; Na+; L-Histidine; methymenaquinol 7; H+; H2O; Sulfite; Glucose-1-phosphate; L-Arginine; L-Asparagine; L-Aspartate; L-Cysteine; L-Glutamine; Glycine; L-Isoleucine; L-Lysine; L-Serine; L-Tyrosine; D-Glucose.
Boundary reactions, cytosol, leaves the system: Biomass.